Pathway: Metabolic pathways - Sphingomonas suaedae (part 4 of 7)
KEGG pathway ssua01100
Organism: Sphingomonas suaedae (Prokaryotes > Bacteria > Alphaproteobacteria > Sphingomonas)
Derived from the reference map by orthology, which does not show that the pathway is active here.

De novo pyrimidine biosynthesis, glutamine (+ PRPP) => UMP (module M00051, partly present):
Step 2: Carbamoyl phosphate <=> N-Carbamoyl-L-aspartate. Carbamoyl phosphate + L-Aspartate <=> Orthophosphate + N-Carbamoyl-L-aspartate (R01397, EC 2.1.3.2). Catalysed by aspartate carbamoyltransferase catalytic subunit: FPZ54_02240.
Step 3: N-Carbamoyl-L-aspartate <=> (S)-Dihydroorotate. (S)-Dihydroorotate + H2O <=> N-Carbamoyl-L-aspartate (R01993, EC 3.5.2.3). Catalysed by dihydroorotase: FPZ54_02235, FPZ54_16170, FPZ54_18760.
Step 4: (S)-Dihydroorotate <=> Orotate. (S)-Dihydroorotate + Quinone <=> Orotate + Hydroquinone (R01868, EC 1.3.5.2). Catalysed by dihydroorotate dehydrogenase: FPZ54_11385.
Step 5: Orotate + 5-Phospho-alpha-D-ribose 1-diphosphate <=> Orotidine 5'-phosphate. Orotidine 5'-phosphate + Diphosphate <=> Orotate + 5-Phospho-alpha-D-ribose 1-diphosphate (R01870, EC 2.4.2.10). Catalysed by orotate phosphoribosyltransferase: FPZ54_15220.
Step 6: Orotidine 5'-phosphate <=> UMP. Orotidine 5'-phosphate <=> UMP + CO2 (R00965, EC 4.1.1.23). Catalysed by orotidine-5'-phosphate decarboxylase: pyrF (FPZ54_05180).

Glyoxylate cycle (module M00012, partly present):
Step 1: Acetyl-CoA + Oxaloacetate <=> Citrate. Reaction R00351 (gltA), as in step 1 of module M00010.
Step 2: Citrate <=> cis-Aconitate. Reaction R01325 (acnA), as in step 2 of module M00010.
Step 3: cis-Aconitate <=> Isocitrate. Reaction R01900 (acnA), as in step 2 of module M00010.
Step 4: Isocitrate <=> Glyoxylate. Isocitrate <=> Succinate + Glyoxylate (R00479, EC 4.1.3.1). Catalysed by isocitrate/methylisocitrate lyase: FPZ54_13025.
Step 5: Acetyl-CoA + Glyoxylate <=> (S)-Malate. (S)-Malate + CoA <=> Acetyl-CoA + H2O + Glyoxylate (R00472, EC 2.3.3.9). Catalysed by malate synthase: FPZ54_10635. Alternatively: L-Malyl-CoA <=> Acetyl-CoA + Glyoxylate (R00473). No gene is listed for this reaction. Then: Reaction R10612 (FPZ54_04690), as in step 11 of module M00373.
Step 6: (S)-Malate <=> Oxaloacetate. Reaction R00342. No gene is listed for this step.

Ubiquinone biosynthesis, prokaryotes, chorismate (+ polyprenyl-PP) => ubiquinol (module M00117, partly present):
Step 1: Chorismate <=> 4-Hydroxybenzoate. Reaction R01302. No gene is listed for this step.
Step 2: 4-Hydroxybenzoate + all-trans-Polyprenyl diphosphate <=> 4-Hydroxy-3-polyprenylbenzoate. all-trans-Polyprenyl diphosphate + 4-Hydroxybenzoate <=> 4-Hydroxy-3-polyprenylbenzoate + Diphosphate (R05000, EC 2.5.1.39). Catalysed by 4-hydroxybenzoate polyprenyltransferase: FPZ54_07230.
Step 3: 4-Hydroxy-3-polyprenylbenzoate <=> 2-Polyprenylphenol. Reaction R04985. No gene is listed for this step.
Step 4: 2-Polyprenylphenol <=> 2-Polyprenyl-6-hydroxyphenol. Reaction R08768. No gene is listed for this step.
Step 5: 2-Polyprenyl-6-hydroxyphenol <=> 2-Polyprenyl-6-methoxyphenol. 2-Polyprenyl-6-hydroxyphenol + S-Adenosyl-L-methionine <=> 2-Polyprenyl-6-methoxyphenol + S-Adenosyl-L-homocysteine (R08769, EC 2.1.1.222). Catalysed by 2-polyprenyl-6-hydroxyphenyl methylase / 3-demethylubiquinone-9 3-methyltransferase: ubiG (FPZ54_17565).
Step 6: 2-Polyprenyl-6-methoxyphenol <=> 2-Methoxy-6-all-trans-polyprenyl-1,4-benzoquinol. 2-Polyprenyl-6-methoxyphenol + Oxygen <=> 2-Methoxy-6-all-trans-polyprenyl-1,4-benzoquinol + H2O (R12658, EC 1.14.13.-). Catalysed by 2-octaprenyl-6-methoxyphenol hydroxylase: FPZ54_14690.
Step 7: 2-Methoxy-6-all-trans-polyprenyl-1,4-benzoquinol <=> 5-Methoxy-2-methyl-3-(all-trans-polyprenyl)benzene-1,4-diol. S-Adenosyl-L-methionine + 2-Methoxy-6-all-trans-polyprenyl-1,4-benzoquinol <=> S-Adenosyl-L-homocysteine + 5-Methoxy-2-methyl-3-(all-trans-polyprenyl)benzene-1,4-diol (R09737, EC 2.1.1.201). Catalysed by demethylmenaquinone methyltransferase / 2-methoxy-6-polyprenyl-1,4-benzoquinol methylase: FPZ54_19675.
Step 8: 5-Methoxy-2-methyl-3-(all-trans-polyprenyl)benzene-1,4-diol <=> 3-Demethylubiquinol. 5-Methoxy-2-methyl-3-(all-trans-polyprenyl)benzene-1,4-diol + Reduced acceptor + Oxygen <=> 3-Demethylubiquinol + Acceptor + H2O (R12067, EC 1.14.99.60). Catalysed by 3-demethoxyubiquinol 3-hydroxylase: FPZ54_17420.
Step 9: 3-Demethylubiquinol <=> Ubiquinol. S-Adenosyl-L-methionine + 3-Demethylubiquinol <=> S-Adenosyl-L-homocysteine + Ubiquinol (R12657, EC 2.1.1.64). Catalysed by 2-polyprenyl-6-hydroxyphenyl methylase / 3-demethylubiquinone-9 3-methyltransferase: ubiG.

Tryptophan biosynthesis, chorismate => tryptophan (module M00023, partly present):
Step 1: Chorismate <=> Anthranilate. Chorismate + Ammonia <=> Anthranilate + Pyruvate + H2O (R00985, EC 4.1.3.27). Catalysed by anthranilate synthase component I: trpE (FPZ54_05320); anthranilate synthase component II: FPZ54_18855. Alternatively: Chorismate + L-Glutamine <=> Anthranilate + Pyruvate + L-Glutamate (R00986, EC 4.1.3.27). Catalysed by anthranilate synthase component I: trpE; anthranilate synthase component II: FPZ54_18855.
Step 2: Anthranilate <=> N-(5-Phospho-D-ribosyl)anthranilate. Reaction R01073. No gene is listed for this step.
Step 3: N-(5-Phospho-D-ribosyl)anthranilate <=> 1-(2-Carboxyphenylamino)-1-deoxy-D-ribulose 5-phosphate (R03509, EC 5.3.1.24). Catalysed by phosphoribosylanthranilate isomerase: FPZ54_05190.
Step 4: 1-(2-Carboxyphenylamino)-1-deoxy-D-ribulose 5-phosphate <=> Indoleglycerol phosphate. 1-(2-Carboxyphenylamino)-1-deoxy-D-ribulose 5-phosphate <=> Indoleglycerol phosphate + CO2 + H2O (R03508, EC 4.1.1.48). Catalysed by indole-3-glycerol phosphate synthase: trpC (FPZ54_18840).
Step 5: Indoleglycerol phosphate <=> L-Tryptophan. L-Serine + Indoleglycerol phosphate <=> L-Tryptophan + D-Glyceraldehyde 3-phosphate + H2O (R02722, EC 4.2.1.20). Catalysed by tryptophan synthase alpha chain: FPZ54_05205; tryptophan synthase beta chain: trpB (FPZ54_05195).

Thiamine biosynthesis, prokaryotes, AIR (+ DXP/tyrosine) => TMP/TPP (module M00127, partly present):
Step 1: Sulfur-carrier protein <=> Adenylyl-[sulfur-carrier protein]. Reaction R07459. No gene is listed for this step.
Step 2: Adenylyl-[sulfur-carrier protein] <=> Thiocarboxy-[sulfur-carrier protein]. Reaction R07461. No gene is listed for this step.
Step 3: New starting compound: L-Tyrosine <=> Iminoglycine. Reaction R10246. No gene is listed for this step.
Step 4: 1-Deoxy-D-xylulose 5-phosphate + Iminoglycine + Thiocarboxy-[sulfur-carrier protein] <=> 2-[(2R,5Z)-2-Carboxy-4-methylthiazol-5(2H)-ylidene]ethyl phosphate. 1-Deoxy-D-xylulose 5-phosphate + Iminoglycine + Thiocarboxy-[sulfur-carrier protein] <=> 2-[(2R,5Z)-2-Carboxy-4-methylthiazol-5(2H)-ylidene]ethyl phosphate + Sulfur-carrier protein + 2 H2O (R10247, EC 2.8.1.10). Catalysed by thiazole synthase: thiS (FPZ54_04320).
Step 5: 2-[(2R,5Z)-2-Carboxy-4-methylthiazol-5(2H)-ylidene]ethyl phosphate <=> 2-(2-Carboxy-4-methylthiazol-5-yl)ethyl phosphate. Reaction R09977. No gene is listed for this step.
Step 6: New starting compound: Aminoimidazole ribotide <=> 4-Amino-2-methyl-5-(phosphooxymethyl)pyrimidine. Aminoimidazole ribotide + S-Adenosyl-L-methionine <=> 4-Amino-2-methyl-5-(phosphooxymethyl)pyrimidine + 5'-Deoxyadenosine + L-Methionine + Formate + CO (R03472, EC 4.1.99.17). Catalysed by phosphomethylpyrimidine synthase: thiC (FPZ54_16465).
Step 7: 4-Amino-2-methyl-5-(phosphooxymethyl)pyrimidine <=> 4-Amino-5-hydroxymethyl-2-methylpyrimidine diphosphate. ATP + 4-Amino-2-methyl-5-(phosphooxymethyl)pyrimidine <=> ADP + 4-Amino-5-hydroxymethyl-2-methylpyrimidine diphosphate (R04509, EC 2.7.4.7). Catalysed by hydroxymethylpyrimidine/phosphomethylpyrimidine kinase: thiD (FPZ54_13015).
Step 8: 4-Amino-5-hydroxymethyl-2-methylpyrimidine diphosphate + 2-(2-Carboxy-4-methylthiazol-5-yl)ethyl phosphate <=> Thiamin monophosphate. 4-Amino-5-hydroxymethyl-2-methylpyrimidine diphosphate + 2-(2-Carboxy-4-methylthiazol-5-yl)ethyl phosphate <=> Thiamin monophosphate + Diphosphate + CO2 (R10712, EC 2.5.1.3). Catalysed by thiamine-phosphate pyrophosphorylase: FPZ54_14480, thiE (FPZ54_19425).
Step 9: Thiamin monophosphate <=> Thiamin diphosphate. ATP + Thiamin monophosphate <=> ADP + Thiamin diphosphate (R00617, EC 2.7.4.16). Catalysed by thiamine-monophosphate kinase: thiL (FPZ54_11350).

Tyrosine degradation, tyrosine => homogentisate (module M00044, partly present):
Step 1: L-Tyrosine <=> 3-(4-Hydroxyphenyl)pyruvate. L-Tyrosine + 2-Oxoglutarate <=> 3-(4-Hydroxyphenyl)pyruvate + L-Glutamate (R00734, EC 2.6.1.1, 2.6.1.9). Catalysed by aspartate aminotransferase: FPZ54_14335; histidinol-phosphate aminotransferase: FPZ54_15545.
Step 2: 3-(4-Hydroxyphenyl)pyruvate <=> Homogentisate. 3-(4-Hydroxyphenyl)pyruvate + Oxygen <=> Homogentisate + CO2 (R02521, EC 1.13.11.27). Catalysed by 4-hydroxyphenylpyruvate dioxygenase: hppD (FPZ54_09425).
Step 3: Homogentisate <=> 4-Maleylacetoacetate. Homogentisate + Oxygen <=> 4-Maleylacetoacetate (R02519, EC 1.13.11.5). Catalysed by homogentisate 1,2-dioxygenase: FPZ54_09430.
Step 4: 4-Maleylacetoacetate <=> 4-Fumarylacetoacetate (R03181, EC 5.2.1.2). Catalysed by maleylacetoacetate isomerase: maiA (FPZ54_15190).
Step 5: 4-Fumarylacetoacetate <=> Acetoacetate + Fumarate. Acetoacetate + Fumarate <=> 4-Fumarylacetoacetate + H2O (R01364, EC 3.7.1.2). Catalysed by fumarylacetoacetate (FAA) hydrolase: FPZ54_17310, FPZ54_17760.

Pyridoxal phosphate biosynthesis, erythrose-4P => pyridoxal-P (module M00124, partly present):
Step 1: D-Erythrose 4-phosphate <=> 4-Phospho-D-erythronate. Reaction R01825. No gene is listed for this step.
Step 2: 4-Phospho-D-erythronate <=> 2-Oxo-3-hydroxy-4-phosphobutanoate. Reaction R04210. No gene is listed for this step.
Step 3: 2-Oxo-3-hydroxy-4-phosphobutanoate <=> O-Phospho-4-hydroxy-L-threonine. O-Phospho-4-hydroxy-L-threonine + 2-Oxoglutarate <=> 2-Oxo-3-hydroxy-4-phosphobutanoate + L-Glutamate (R05085, EC 2.6.1.52). Catalysed by phosphoserine aminotransferase: FPZ54_14230.
Step 4: O-Phospho-4-hydroxy-L-threonine <=> 2-Amino-3-oxo-4-phosphonooxybutyrate. O-Phospho-4-hydroxy-L-threonine + NAD+ <=> 2-Amino-3-oxo-4-phosphonooxybutyrate + NADH + H+ (R05681, EC 1.1.1.262). Catalysed by 4-hydroxythreonine-4-phosphate dehydrogenase: pdxA (FPZ54_18930).
Step 5: 2-Amino-3-oxo-4-phosphonooxybutyrate <=> 3-Amino-2-oxopropyl phosphate. 2-Amino-3-oxo-4-phosphonooxybutyrate <=> 3-Amino-2-oxopropyl phosphate + CO2 (R07406, EC 1.1.1.262). Catalysed by 4-hydroxythreonine-4-phosphate dehydrogenase: pdxA.
Step 6: 3-Amino-2-oxopropyl phosphate <=> Pyridoxine phosphate. 3-Amino-2-oxopropyl phosphate + 1-Deoxy-D-xylulose 5-phosphate <=> Pyridoxine phosphate + Orthophosphate + 2 H2O (R05838, EC 2.6.99.2). Catalysed by pyridoxine 5-phosphate synthase: FPZ54_15210.
Step 7: Pyridoxine phosphate <=> Pyridoxal phosphate. Pyridoxine phosphate + Oxygen <=> Hydrogen peroxide + Pyridoxal phosphate (R00278, EC 1.4.3.5). Catalysed by pyridoxamine 5'-phosphate oxidase: pdxH (FPZ54_12665).

Biotin biosynthesis, pimeloyl-ACP/CoA => biotin (module M00123, partly present):
Step 1: Pimeloyl-[acyl-carrier protein] <=> 8-Amino-7-oxononanoate. Pimeloyl-[acyl-carrier protein] + L-Alanine <=> 8-Amino-7-oxononanoate + Acyl-carrier protein + CO2 (R10124, EC 2.3.1.47). Catalysed by 8-amino-7-oxononanoate synthase: FPZ54_00860.
Step 2: New starting compound: Pimeloyl-CoA <=> 8-Amino-7-oxononanoate. Pimeloyl-CoA + L-Alanine <=> 8-Amino-7-oxononanoate + CoA + CO2 (R03210, EC 2.3.1.47). Catalysed by 8-amino-7-oxononanoate synthase: FPZ54_00860.
Step 3: 8-Amino-7-oxononanoate <=> 7,8-Diaminononanoate. S-Adenosyl-L-methionine + 8-Amino-7-oxononanoate <=> S-Adenosyl-4-methylthio-2-oxobutanoate + 7,8-Diaminononanoate (R03231, EC 2.6.1.62). Catalysed by adenosylmethionine---8-amino-7-oxononanoate aminotransferase: FPZ54_00870.
Step 4: 7,8-Diaminononanoate <=> Dethiobiotin. Reaction R03182. No gene is listed for this step.
Step 5: Dethiobiotin <=> Biotin. Dethiobiotin + Sulfur donor + 2 S-Adenosyl-L-methionine + 2 e- + 2 H+ <=> Biotin + 2 L-Methionine + 2 5'-Deoxyadenosine (R01078, EC 2.8.1.6). Catalysed by biotin synthase: bioB (FPZ54_01490).

Assimilatory sulfate reduction, sulfate => H2S (module M00176, partly present):
Step 1: Sulfate <=> Adenylyl sulfate. ATP + Sulfate <=> Diphosphate + Adenylyl sulfate (R00529, EC 2.7.7.4). Catalysed by bifunctional enzyme CysN/CysC: cysN (FPZ54_16685); sulfate adenylyltransferase subunit 2: cysD (FPZ54_16680).
Step 2: Adenylyl sulfate <=> 3'-Phosphoadenylyl sulfate. ATP + Adenylyl sulfate <=> ADP + 3'-Phosphoadenylyl sulfate (R00509, EC 2.7.1.25). Catalysed by bifunctional enzyme CysN/CysC: cysN.
Step 3: 3'-Phosphoadenylyl sulfate <=> Sulfite. Thioredoxin + 3'-Phosphoadenylyl sulfate <=> Thioredoxin disulfide + Sulfite + Adenosine 3',5'-bisphosphate (R02021, EC 1.8.4.8). Catalysed by phosphoadenosine phosphosulfate reductase: FPZ54_11540.
Step 4: Sulfite <=> Hydrogen sulfide. Hydrogen sulfide + 3 NADP+ + 3 H2O <=> Sulfite + 3 NADPH + 3 H+ (R00858, EC 1.8.1.2). Catalysed by sulfite reductase (NADPH) hemoprotein beta-component: FPZ54_11530.

Galacturonate degradation, bacteria, galacturonate => pyruvate + glyceraldehyde-3P (module M00631, partly present):
Step 1: D-Galacturonate <=> D-Tagaturonate (R01983, EC 5.3.1.12). Catalysed by glucuronate isomerase: uxaC.
Step 2: D-Tagaturonate <=> D-Altronate. Reaction R02555. No gene is listed for this step.
Step 3: D-Altronate <=> 2-Dehydro-3-deoxy-D-gluconate. D-Altronate <=> 2-Dehydro-3-deoxy-D-gluconate + H2O (R01540, EC 4.2.1.7). Catalysed by altronate hydrolase: FPZ54_10660; altronate dehydratase large subunit: FPZ54_00465.
Step 4: 2-Dehydro-3-deoxy-D-gluconate <=> 2-Dehydro-3-deoxy-6-phospho-D-gluconate. Reaction R01541 (FPZ54_10685), as in step 4 of module M00061.
Step 5: 2-Dehydro-3-deoxy-6-phospho-D-gluconate <=> Pyruvate + D-Glyceraldehyde 3-phosphate. Reaction R05605 (eda), as in step 5 of module M00061.

Phenylalanine biosynthesis, chorismate => phenylpyruvate => phenylalanine (module M00024, partly present):
Step 1: Chorismate <=> Prephenate (R01715, EC 5.4.99.5). Catalysed by chorismate mutase: FPZ54_14950.
Step 2: Prephenate <=> Phenylpyruvate. Prephenate <=> Phenylpyruvate + H2O + CO2 (R01373, EC 4.2.1.51). Catalysed by prephenate dehydratase: FPZ54_14210.
Step 3: Phenylpyruvate <=> L-Phenylalanine. L-Phenylalanine + 2-Oxoglutarate <=> Phenylpyruvate + L-Glutamate (R00694, EC 2.6.1.1, 2.6.1.9). Catalysed by aspartate aminotransferase: FPZ54_14335; histidinol-phosphate aminotransferase: FPZ54_15545.

ADP-LDmanHep biosynthesis, sedoheptulose-7P => ADP-LDmanHep (module M00064, partly present):
Step 1: Sedoheptulose 7-phosphate <=> D-glycero-beta-D-manno-Heptose 7-phosphate. Reaction R05645. No gene is listed for this step.
Step 2: D-glycero-beta-D-manno-Heptose 7-phosphate <=> D-glycero-beta-D-manno-Heptose 1,7-bisphosphate. ATP + D-glycero-beta-D-manno-Heptose 7-phosphate <=> ADP + D-glycero-beta-D-manno-Heptose 1,7-bisphosphate (R05646, EC 2.7.1.167). Catalysed by D-beta-D-heptose 7-phosphate kinase / D-beta-D-heptose 1-phosphate adenosyltransferase: rfaE1 (FPZ54_16640).
Step 3: D-glycero-beta-D-manno-Heptose 1,7-bisphosphate <=> D-glycero-beta-D-manno-Heptose 1-phosphate. Reaction R05647. No gene is listed for this step.
Step 4: D-glycero-beta-D-manno-Heptose 1-phosphate <=> ADP-D-glycero-beta-D-manno-heptose. ATP + D-glycero-beta-D-manno-Heptose 1-phosphate <=> Diphosphate + ADP-D-glycero-beta-D-manno-heptose (R05644, EC 2.7.7.70). Catalysed by D-beta-D-heptose 7-phosphate kinase / D-beta-D-heptose 1-phosphate adenosyltransferase: rfaE1.
Step 5: ADP-D-glycero-beta-D-manno-heptose <=> ADP-L-glycero-beta-D-manno-heptose (R05176, EC 5.1.3.20). Catalysed by ADP-L-glycero-D-manno-heptose 6-epimerase: rfaD (FPZ54_16635).

C1-unit interconversion, prokaryotes (module M00140, partly present):
Step 1: Tetrahydrofolate <=> 5,10-Methylenetetrahydrofolate. 5,10-Methylenetetrahydrofolate + Glycine + H2O <=> Tetrahydrofolate + L-Serine (R00945, EC 2.1.2.1). Catalysed by glycine hydroxymethyltransferase: FPZ54_15340.
Step 2: 5,10-Methylenetetrahydrofolate <=> 5,10-Methenyltetrahydrofolate. 5,10-Methylenetetrahydrofolate + NADP+ <=> 5,10-Methenyltetrahydrofolate + NADPH (R01220, EC 1.5.1.5). Catalysed by methylenetetrahydrofolate dehydrogenase (NADP+) / methenyltetrahydrofolate cyclohydrolase: folD (FPZ54_17590).
Step 3: 5,10-Methenyltetrahydrofolate <=> 10-Formyltetrahydrofolate. 5,10-Methenyltetrahydrofolate + H2O <=> 10-Formyltetrahydrofolate + H+ (R01655, EC 3.5.4.9). Catalysed by methylenetetrahydrofolate dehydrogenase (NADP+) / methenyltetrahydrofolate cyclohydrolase: folD.
Step 4: 10-Formyltetrahydrofolate <=> Tetrahydrofolate. Reaction R00943. No gene is listed for this step.

Pantothenate biosynthesis, valine/L-aspartate => pantothenate (module M00119, partly present):
Step 1: L-Valine <=> 3-Methyl-2-oxobutanoic acid. Reaction R01214 (FPZ54_06280), as in step 5 of module M00019.
Step 2: 3-Methyl-2-oxobutanoic acid <=> 2-Dehydropantoate. 5,10-Methylenetetrahydrofolate + 3-Methyl-2-oxobutanoic acid + H2O <=> Tetrahydrofolate + 2-Dehydropantoate (R01226, EC 2.1.2.11). Catalysed by 3-methyl-2-oxobutanoate hydroxymethyltransferase: panB (FPZ54_04230).
Step 3: 2-Dehydropantoate <=> (R)-Pantoate. Reaction R02472. No gene is listed for this step.
Step 4: New starting compound: L-Aspartate <=> beta-Alanine. Reaction R00489. No gene is listed for this step.
Step 5: (R)-Pantoate + beta-Alanine <=> Pantothenate. ATP + (R)-Pantoate + beta-Alanine <=> AMP + Diphosphate + Pantothenate (R02473, EC 6.3.2.1). Catalysed by pantoate--beta-alanine ligase: FPZ54_17195.

C4-dicarboxylic acid cycle, phosphoenolpyruvate carboxykinase type (module M00170, partly present):
Step 1: Phosphoenolpyruvate <=> Oxaloacetate. Orthophosphate + Oxaloacetate <=> H2O + Phosphoenolpyruvate + CO2 (R00345, EC 4.1.1.31). Catalysed by phosphoenolpyruvate carboxylase: FPZ54_18200.
Step 2: Oxaloacetate <=> L-Aspartate. L-Aspartate + 2-Oxoglutarate <=> Oxaloacetate + L-Glutamate (R00355, EC 2.6.1.1). Catalysed by aspartate aminotransferase: FPZ54_14335.
Step 3: L-Aspartate <=> Oxaloacetate. Reaction R00355 (FPZ54_14335), as in step 2 of module M00170.
Step 4: Oxaloacetate <=> Phosphoenolpyruvate. Reaction R00341 (FPZ54_18910), as in step 1 of module M00003.

Isoleucine biosynthesis, pyruvate => 2-oxobutanoate (module M00535, partly present):
Step 1: Pyruvate <=> (R)-2-Methylmalate. Reaction R07399. No gene is listed for this step.
Step 2: (R)-2-Methylmalate <=> 2-Methylmaleate. (R)-2-Methylmalate <=> 2-Methylmaleate + H2O (R03896, EC 4.2.1.35). Catalysed by 3-isopropylmalate/(R)-2-methylmalate dehydratase large subunit: leuC; 3-isopropylmalate/(R)-2-methylmalate dehydratase small subunit: leuD.
Step 3: 2-Methylmaleate <=> D-erythro-3-Methylmalate. 2-Methylmaleate + H2O <=> D-erythro-3-Methylmalate (R03898, EC 4.2.1.35). Catalysed by 3-isopropylmalate/(R)-2-methylmalate dehydratase large subunit: leuC; 3-isopropylmalate/(R)-2-methylmalate dehydratase small subunit: leuD.
Step 4: D-erythro-3-Methylmalate <=> 2-Oxobutanoate. 2-Oxobutanoate + CO2 + NADH + H+ <=> D-erythro-3-Methylmalate + NAD+ (R00994, EC 1.1.1.85). Catalysed by 3-isopropylmalate dehydrogenase: leuB.

Arginine succinyltransferase pathway, arginine => glutamate (module M00879, partly present):
Step 1: L-Arginine <=> N2-Succinyl-L-arginine. Succinyl-CoA + L-Arginine <=> CoA + N2-Succinyl-L-arginine (R00832, EC 2.3.1.109). Catalysed by arginine N-succinyltransferase: FPZ54_01525.
Step 2: N2-Succinyl-L-arginine <=> N2-Succinyl-L-ornithine. N2-Succinyl-L-arginine + 2 H2O <=> N2-Succinyl-L-ornithine + CO2 + 2 Ammonia (R04189, EC 3.5.3.23). Catalysed by succinylarginine dihydrolase: FPZ54_01520.
Step 3: N2-Succinyl-L-ornithine <=> N-Succinyl-L-glutamate 5-semialdehyde. Reaction R04217. No gene is listed for this step.
Step 4: N-Succinyl-L-glutamate 5-semialdehyde <=> N-Succinyl-L-glutamate. N-Succinyl-L-glutamate 5-semialdehyde + NAD+ + H2O <=> N-Succinyl-L-glutamate + NADH + H+ (R05049, EC 1.2.1.71). Catalysed by succinylglutamic semialdehyde dehydrogenase: astD (FPZ54_11510).
Step 5: N-Succinyl-L-glutamate <=> L-Glutamate. Reaction R00411. No gene is listed for this step.

Thiamine salvage pathway, HMP/HET => TMP (module M00899, partly present):
Step 1: 5-(2-Hydroxyethyl)-4-methylthiazole <=> 4-Methyl-5-(2-phosphooxyethyl)thiazole. Reaction R04448. No gene is listed for this step.
Step 2: New starting compound: 4-Amino-5-hydroxymethyl-2-methylpyrimidine <=> 4-Amino-2-methyl-5-(phosphooxymethyl)pyrimidine. ATP + 4-Amino-5-hydroxymethyl-2-methylpyrimidine <=> ADP + 4-Amino-2-methyl-5-(phosphooxymethyl)pyrimidine (R03471, EC 2.7.1.49). Catalysed by hydroxymethylpyrimidine/phosphomethylpyrimidine kinase: thiD.
Step 3: 4-Amino-2-methyl-5-(phosphooxymethyl)pyrimidine <=> 4-Amino-5-hydroxymethyl-2-methylpyrimidine diphosphate. Reaction R04509 (thiD), as in step 7 of module M00127.
Step 4: 4-Amino-5-hydroxymethyl-2-methylpyrimidine diphosphate + 4-Methyl-5-(2-phosphooxyethyl)thiazole <=> Thiamin monophosphate. 4-Amino-5-hydroxymethyl-2-methylpyrimidine diphosphate + 4-Methyl-5-(2-phosphooxyethyl)thiazole <=> Diphosphate + Thiamin monophosphate (R03223, EC 2.5.1.3). Catalysed by thiamine-phosphate pyrophosphorylase: FPZ54_14480, thiE.

Serine biosynthesis, glycerate-3P => serine (module M00020, partly present):
Step 1: 3-Phospho-D-glycerate <=> 3-Phosphonooxypyruvate. 3-Phospho-D-glycerate + NAD+ <=> 3-Phosphonooxypyruvate + NADH + H+ (R01513, EC 1.1.1.95). Catalysed by D-3-phosphoglycerate dehydrogenase / 2-oxoglutarate reductase: FPZ54_14235, FPZ54_15920.
Step 2: 3-Phosphonooxypyruvate <=> O-Phospho-L-serine. O-Phospho-L-serine + 2-Oxoglutarate <=> 3-Phosphonooxypyruvate + L-Glutamate (R04173, EC 2.6.1.52). Catalysed by phosphoserine aminotransferase: FPZ54_14230.
Step 3: O-Phospho-L-serine <=> L-Serine. Reaction R00582. No gene is listed for this step.

C10-C20 isoprenoid biosynthesis, bacteria (module M00364, partly present):
Step 1: Dimethylallyl diphosphate + Isopentenyl diphosphate <=> Geranyl diphosphate. Dimethylallyl diphosphate + Isopentenyl diphosphate <=> Diphosphate + Geranyl diphosphate (R01658, EC 2.5.1.1). Catalysed by farnesyl diphosphate synthase: FPZ54_08455.
Step 2: Geranyl diphosphate + Isopentenyl diphosphate <=> trans,trans-Farnesyl diphosphate. Geranyl diphosphate + Isopentenyl diphosphate <=> Diphosphate + trans,trans-Farnesyl diphosphate (R02003, EC 2.5.1.10). Catalysed by farnesyl diphosphate synthase: FPZ54_08455.
Step 3: trans,trans-Farnesyl diphosphate + Isopentenyl diphosphate <=> Geranylgeranyl diphosphate. Reaction R02061. No gene is listed for this step.

Methionine degradation (module M00035, partly present):
Step 1: L-Methionine <=> S-Adenosyl-L-methionine. Orthophosphate + Diphosphate + S-Adenosyl-L-methionine <=> ATP + L-Methionine + H2O (R00177, EC 2.5.1.6). Catalysed by S-adenosylmethionine synthetase: FPZ54_12185.
Step 2: S-Adenosyl-L-methionine <=> S-Adenosyl-L-homocysteine. Reaction R04858. No gene is listed for this step.
Step 3: S-Adenosyl-L-homocysteine <=> L-Homocysteine. S-Adenosyl-L-homocysteine + H2O <=> Adenosine + L-Homocysteine (R00192, EC 3.13.2.1). Catalysed by adenosylhomocysteinase: FPZ54_01620.
Step 4: L-Serine + L-Homocysteine <=> L-Cystathionine. Reaction R01290. No gene is listed for this step.

Galactose degradation, Leloir pathway, galactose => alpha-D-glucose-1P (module M00632, partly present):
Step 1: D-Galactose <=> alpha-D-Galactose (R10619, EC 5.1.3.3). Catalysed by aldose 1-epimerase: FPZ54_00160, FPZ54_02575, FPZ54_13720.
Step 2: alpha-D-Galactose <=> alpha-D-Galactose 1-phosphate. Reaction R01092. No gene is listed for this step.
Step 3: alpha-D-Galactose 1-phosphate + UDP-glucose <=> UDP-alpha-D-galactose + D-Glucose 1-phosphate. Reaction R00955. No gene is listed for this step.
Step 4: UDP-alpha-D-galactose <=> UDP-glucose. UDP-glucose <=> UDP-alpha-D-galactose (R00291, EC 5.1.3.2). Catalysed by UDP-glucose 4-epimerase: FPZ54_01840, galE (FPZ54_09460).

Guanine ribonucleotide degradation, GMP => Urate (module M00959, partly present):
Step 1: GMP <=> Guanosine. GMP + H2O <=> Guanosine + Orthophosphate (R01227, EC 3.1.3.5). Catalysed by 5'-nucleotidase: FPZ54_10515; 5'/3'-nucleotidase: surE (FPZ54_04405).
Step 2: Guanosine <=> Guanine. Reaction R02147. No gene is listed for this step.
Step 3: Guanine <=> Xanthine. Reaction R01676. No gene is listed for this step.
Step 4: Xanthine <=> Urate. Xanthine + NAD+ + H2O <=> Urate + NADH + H+ (R02103, EC 1.17.1.4). Catalysed by xanthine dehydrogenase YagR molybdenum-binding subunit: FPZ54_15835; xanthine dehydrogenase YagS FAD-binding subunit: FPZ54_15840; xanthine dehydrogenase YagT iron-sulfur-binding subunit: paoA (FPZ54_15845).

UDP-GalNAcA biosynthesis, UDP-GlcNAc => UDP-GalNAcA (module M01036, partly present):
Step 1: UDP-N-acetyl-alpha-D-glucosamine <=> UDP-N-acetyl-2-amino-2-deoxy-D-glucuronate. UDP-N-acetyl-alpha-D-glucosamine + 2 NAD+ + H2O <=> UDP-N-acetyl-2-amino-2-deoxy-D-glucuronate + 2 NADH + 2 H+ (R00421, EC 1.1.1.136). Catalysed by UDP-N-acetyl-D-glucosamine/UDP-N-acetyl-D-galactosamine dehydrogenase: tviB (FPZ54_16585).
Step 2: UDP-N-acetyl-2-amino-2-deoxy-D-glucuronate <=> UDP-N-acetyl-D-galactosaminuronic acid. Reaction R08706. No gene is listed for this step.
Step 3: From the substrate of step 1: UDP-N-acetyl-alpha-D-glucosamine <=> UDP-N-acetyl-D-galactosamine. Reaction R00418. No gene is listed for this step.
Step 4: UDP-N-acetyl-D-galactosamine <=> UDP-N-acetyl-D-galactosaminuronic acid. UDP-N-acetyl-D-galactosamine + 2 NAD+ + H2O <=> UDP-N-acetyl-D-galactosaminuronic acid + 2 NADH + 2 H+ (R06894, EC 1.1.1.-). Catalysed by UDP-N-acetyl-D-glucosamine/UDP-N-acetyl-D-galactosamine dehydrogenase: tviB.

Lutein biosynthesis, plants, lycopene => lutein (module M01040, partly present):
Step 1: Lycopene <=> delta-Carotene. Reaction R06963. No gene is listed for this step.
Step 2: delta-Carotene <=> alpha-Carotene (R06962, EC 5.5.1.19). Catalysed by lycopene beta-cyclase: crtY.
Step 3: alpha-Carotene <=> Zeinoxanthin. alpha-Carotene + 2 Reduced ferredoxin + H+ + Oxygen <=> Zeinoxanthin + 2 Oxidized ferredoxin + H2O (R07530, EC 1.14.15.24). Catalysed by beta-carotene 3-hydroxylase: FPZ54_15430.
Step 4: Zeinoxanthin <=> Lutein. Reaction R07531. No gene is listed for this step.

Dimethylsulfoniopropionate (DMSP) degradation, demethylation pathway, DMSP => methanethiol (module M00990, partly present):
Step 1: S,S-Dimethyl-beta-propiothetin <=> 3-(Methylthio)propanoate. Reaction R10333. No gene is listed for this step.
Step 2: 3-(Methylthio)propanoate <=> 3-(Methylthio)propanoyl-CoA. ATP + 3-(Methylthio)propanoate + CoA <=> AMP + Diphosphate + 3-(Methylthio)propanoyl-CoA (R10820, EC 6.2.1.44). Catalysed by 3-(methylthio)propionyl---CoA ligase: FPZ54_17110.
Step 3: 3-(Methylthio)propanoyl-CoA <=> 3-(Methylthio)acryloyl-CoA. 3-(Methylthio)propanoyl-CoA + Acceptor <=> 3-(Methylthio)acryloyl-CoA + Reduced acceptor (R11130, EC 1.3.99.41). Catalysed by 3-(methylsulfanyl)propanoyl-CoA dehydrogenase: FPZ54_00590, FPZ54_09480.
Step 4: 3-(Methylthio)acryloyl-CoA <=> Methanethiol + Acetaldehyde. Reaction R10936. No gene is listed for this step.

UDP-MurNAc biosynthesis, anhMurNAc => UDP-MurNAc (module M00996, partly present):
Step 1: 1,6-Anhydro-N-acetyl-beta-muramate <=> N-Acetylmuramic acid 6-phosphate. Reaction R12755. No gene is listed for this step.
Step 2: N-Acetylmuramic acid 6-phosphate <=> N-Acetylmuramate. Reaction R11785. No gene is listed for this step.
Step 3: N-Acetylmuramate <=> N-Acetylmuramic acid alpha-1-phosphate. N-Acetylmuramate + ATP <=> N-Acetylmuramic acid alpha-1-phosphate + ADP (R11024, EC 2.7.1.221). Catalysed by N-acetylmuramate 1-kinase: FPZ54_01640.
Step 4: N-Acetylmuramic acid alpha-1-phosphate <=> UDP-N-acetylmuramate. N-Acetylmuramic acid alpha-1-phosphate + UTP <=> UDP-N-acetylmuramate + Diphosphate (R11025, EC 2.7.7.99). Catalysed by N-acetyl-alpha-D-muramate 1-phosphate uridylyltransferase: FPZ54_01645.

Further reactions:
  (25R)-3alpha,7alpha,12alpha-Trihydroxy-5beta-cholestan-26-oyl-CoA <=> (25S)-3alpha,7alpha,12alpha-Trihydroxy-5beta-cholestan-26-oyl-CoA (R08734, EC 5.1.99.4). Catalysed by alpha-methylacyl-CoA racemase: FPZ54_13165.
  (25R)-3alpha,7alpha-Dihydroxy-5beta-cholestanoyl-CoA <=> (25S)-3alpha,7alpha-Dihydroxy-5beta-cholestanoyl-CoA (R08739, EC 5.1.99.4). Catalysed by alpha-methylacyl-CoA racemase: FPZ54_13165.
  Delta7-Avenasterol <=> 5-Dehydroavenasterol. Delta7-Avenasterol + 2 Ferrocytochrome b5 + Oxygen + 2 H+ <=> 5-Dehydroavenasterol + 2 Ferricytochrome b5 + 2 H2O (R07486, EC 1.14.19.20). Catalysed by Delta7-sterol 5-desaturase: FPZ54_16445.
  Episterol <=> 5-Dehydroepisterol. Episterol + 2 Ferrocytochrome b5 + Oxygen + 2 H+ <=> 5-Dehydroepisterol + 2 Ferricytochrome b5 + 2 H2O (R07491, EC 1.14.19.20). Catalysed by Delta7-sterol 5-desaturase: FPZ54_16445.
  3-Oxopropanoate <=> 3-Hydroxypropanoate. 3-Hydroxypropanoate + NADP+ <=> 3-Oxopropanoate + NADPH + H+ (R09289, EC 1.1.1.-). Catalysed by 3-hydroxypropanoate dehydrogenase: FPZ54_16210.
  3-Hydroxypropionyl-CoA <=> Propenoyl-CoA. 3-Hydroxypropionyl-CoA <=> Propenoyl-CoA + H2O (R03045, EC 4.2.1.17). Catalysed by enoyl-CoA hydratase: FPZ54_00915.
  Lathosterol <=> 7-Dehydrocholesterol. Lathosterol + 2 Ferrocytochrome b5 + Oxygen + 2 H+ <=> 7-Dehydrocholesterol + 2 Ferricytochrome b5 + 2 H2O (R07215, EC 1.14.19.20). Catalysed by Delta7-sterol 5-desaturase: FPZ54_16445.
  2-Hydroxy-2,4-pentadienoate <=> 4-Hydroxy-2-oxopentanoate. 2-Hydroxy-2,4-pentadienoate + H2O <=> 4-Hydroxy-2-oxopentanoate (R02601, EC 4.2.1.80). Catalysed by 2-keto-4-pentenoate hydratase: FPZ54_10650.
  3-Oxo-OPC8-CoA <=> OPC6-CoA. OPC6-CoA + Acetyl-CoA <=> CoA + 3-Oxo-OPC8-CoA (R07891, EC 2.3.1.16). Catalysed by acetyl-CoA acyltransferase: FPZ54_14760, FPZ54_18705.
  3-Oxo-OPC6-CoA <=> OPC4-CoA. OPC4-CoA + Acetyl-CoA <=> CoA + 3-Oxo-OPC6-CoA (R07895, EC 2.3.1.16). Catalysed by acetyl-CoA acyltransferase: FPZ54_14760, FPZ54_18705.
  3-Oxo-OPC4-CoA <=> (+)-7-Isojasmonic acid CoA. (+)-7-Isojasmonic acid CoA + Acetyl-CoA <=> CoA + 3-Oxo-OPC4-CoA (R07899, EC 2.3.1.16). Catalysed by acetyl-CoA acyltransferase: FPZ54_14760, FPZ54_18705.
  2-Oxoglutarate <=> L-Glutamate. L-Glutamate + NADP+ + H2O <=> 2-Oxoglutarate + Ammonia + NADPH + H+ (R00248, EC 1.4.1.13). Catalysed by glutamate synthase (NADPH) large chain: gltB (FPZ54_12355).
  5'-Methylthioadenosine <=> S-Methyl-5-thio-D-ribose 1-phosphate. 5'-Methylthioadenosine + Orthophosphate <=> Adenine + S-Methyl-5-thio-D-ribose 1-phosphate (R01402, EC 2.4.2.28). Catalysed by 5'-methylthioadenosine phosphorylase: mtnP (FPZ54_11945).
  Uroporphyrinogen III <=> Precorrin 2. 2 S-Adenosyl-L-methionine + Uroporphyrinogen III <=> 2 S-Adenosyl-L-homocysteine + Precorrin 2 (R03194, EC 2.1.1.107). Catalysed by uroporphyrin-III C-methyltransferase: cobA (FPZ54_11520), cobA (FPZ54_16300).
  Dolichyl phosphate D-mannose + [Protein]-L-serine <=> (Man)1 (Ser/Thr)1. Dolichyl phosphate D-mannose + [Protein]-L-serine <=> Dolichyl phosphate + G13027 (R07620, EC 2.4.1.109). Catalysed by dolichyl-phosphate-mannose-protein mannosyltransferase: FPZ54_10195.
  5-Oxopentanoate <=> Glutarate. 5-Oxopentanoate + NAD+ + H2O <=> Glutarate + NADH + H+ (R02401, EC 1.2.1.20). Catalysed by succinate-semialdehyde dehydrogenase / glutarate-semialdehyde dehydrogenase: FPZ54_08445.
  Glutarate <=> Glutaryl-CoA. Glutarate + Succinyl-CoA <=> Glutaryl-CoA + Succinate (R13035, EC 2.8.3.-). Catalysed by glutaryl-CoA transferase: FPZ54_14730.
  Glutaryl-CoA <=> Crotonoyl-CoA. Glutaryl-CoA + Electron-transferring flavoprotein <=> Crotonoyl-CoA + Reduced electron-transferring flavoprotein + CO2 (R02488, EC 1.3.8.6). Catalysed by glutaryl-CoA dehydrogenase: FPZ54_14740.
  Hydrogenobyrinate a,c diamide <=> Cob(II)yrinate a,c diamide. Hydrogenobyrinate a,c diamide + Cobalt ion + ATP + H2O <=> Cob(II)yrinate a,c diamide + Orthophosphate + ADP + H+ (R05227, EC 6.6.1.2). Catalysed by cobaltochelatase CobS: cobS (FPZ54_16785); cobaltochelatase CobT: cobT (FPZ54_16800).
  Hydroxypyruvate <=> D-Glycerate. D-Glycerate + NAD+ <=> Hydroxypyruvate + NADH + H+ (R01388, EC 1.1.1.26). Catalysed by glyoxylate reductase: FPZ54_11450.
  D-Glycerate <=> 2-Phospho-D-glycerate. D-Glycerate + ATP <=> 2-Phospho-D-glycerate + ADP (R08572, EC 2.7.1.165). Catalysed by glycerate 2-kinase: FPZ54_15925.
  2-Phosphoglycolate <=> Glycolate. 2-Phosphoglycolate + H2O <=> Glycolate + Orthophosphate (R01334, EC 3.1.3.18). Catalysed by phosphoglycolate phosphatase: FPZ54_00725, FPZ54_08490, FPZ54_08595.
  D-Glycerate <=> 3-Phospho-D-glycerate. ATP + D-Glycerate <=> ADP + 3-Phospho-D-glycerate (R01514, EC 2.7.1.31). Catalysed by D-glycerate 3-kinase: FPZ54_00400.
  Demethylmenaquinol <=> Menaquinol. Demethylmenaquinol + S-Adenosyl-L-methionine <=> Menaquinol + S-Adenosyl-L-homocysteine (R09736, EC 2.1.1.163). Catalysed by demethylmenaquinone methyltransferase / 2-methoxy-6-polyprenyl-1,4-benzoquinol methylase: FPZ54_19675.
  D-Xylulose <=> D-Xylulose 5-phosphate. ATP + D-Xylulose <=> ADP + D-Xylulose 5-phosphate (R01639, EC 2.7.1.17). Catalysed by xylulokinase: xylB (FPZ54_00235).
  Cob(II)yrinate a,c diamide <=> Adenosyl cobyrinate a,c diamide. 2 ATP + 2 Cob(II)yrinate a,c diamide + [Reduced NADPH---hemoprotein reductase] <=> 2 Triphosphate + 2 Adenosyl cobyrinate a,c diamide + [Oxidized NADPH---hemoprotein reductase] (R12184, EC 2.5.1.17). Catalysed by cob(I)alamin adenosyltransferase: FPZ54_16430.
